One subsystem of 1196172.3 (emmamglass/PATHGENN), a genome-scale metabolic model of Listeria monocytogenes serotype 4b str. 02-1289: 3 reactions and 2 genes.
The model file names no subsystems; reactions are grouped by the subsystem or pathway that their identifiers have in BiGG, VMH, KEGG or MetaCyc, so a group may be only a fragment of its pathway.
The model names genes by KEGG entries, such as vir:X953_15095. These are probably homologs, not this organism's own genes.

- Estrone 3-sulfate + H2O -> Estrone + Sulfate + H+ in the cytosol. Estrone 3-sulfate sulfohydrolase (EC 3.1.6.1, 3.1.6.2), encoded by vir:X953_15095.
- 5alpha-Pregnane-3,20-dione + NADP <-> Progesterone + NADPH + H+ in the cytosol. 5alpha-pregnane-3,20-dione:NADP+ 5-oxidoreductase (EC 1.3.1.22, 1.3.1.30), encoded by lla:L176238.
- DOC + NADPH + H+ <-> Allopregnane-21-ol-3,20-dione + NADP in the cytosol. 5alpha-Dihydrodeoxycorticosterone:NADP+ 5-oxidoreductase (EC 1.3.1.30), encoded by lla:L176238.

Subsystem: Steroid hormone biosynthesis